Biosynthesis of various plant secondary metabolites - Pseudomonas aeruginosa RP73
KEGG pathway prp00999
Organism: Pseudomonas aeruginosa RP73 (Prokaryotes > Bacteria > other Gammaproteobacteria > Pseudomonas)
The steps and any description are KEGG's general ones. This genome's genes are matched to them by orthology.
Class: Metabolism > Biosynthesis of other secondary metabolites

Reactions:
- L-Methionine => S-Adenosyl-L-methionine. Orthophosphate + Diphosphate + S-Adenosyl-L-methionine <=> ATP + L-Methionine + H2O (R00177, EC 2.5.1.6). Catalysed by S-adenosylmethionine synthetase: M062_02740.
- 3-Dehydroshikimate => 3,5-Dehydroshikimate. 3-Dehydroshikimate + NADP+ <=> 3,5-Dehydroshikimate + NADPH + H+ (R12885, EC 1.1.1.25). Catalysed by shikimate dehydrogenase: aroE (M062_00120).
